Terpenoid backbone biosynthesis - Brucella abortus bv. 1 9-941
KEGG pathway bmb00900
Organism: Brucella abortus bv. 1 9-941 (Prokaryotes > Bacteria > Alphaproteobacteria > Brucella)
The steps and any description are KEGG's general ones. This genome's genes are matched to them by orthology.
Class: Metabolism > Metabolism of terpenoids and polyketides

Terpenoids, also known as isoprenoids, are a large class of natural products consisting of isoprene (C5) units. There are two biosynthetic pathways, the mevalonate pathway and the non-mevalonate pathway or the MEP/DOXP pathway, for the terpenoid building blocks: isopentenyl diphosphate (IPP) and dimethylallyl diphosphate (DMAPP). The action of prenyltransferases then generates higher-order building blocks: geranyl diphosphate (GPP), farsenyl diphosphate (FPP), and geranylgeranyl diphosphate (GGPP), which are the precursors of monoterpenoids (C10), sesquiterpenoids (C15), and diterpenoids (C20), respectively. Condensation of these building blocks gives rise to the precursors of sterols (C30) and carotenoids (C40). The MEP/DOXP pathway is absent in higher animals and fungi, but in green plants the MEP/DOXP and mevalonate pathways co-exist in separate cellular compartments. The MEP/DOXP pathway, operating in the plastids, is responsible for the formation of essential oil monoterpenes and linalyl acetate, some sesquiterpenes, diterpenes, and carotenoids and phytol. The mevalonate pathway, operating in the cytosol, gives rise to triterpenes, sterols, and most sesquiterpenes.

## C5 isoprenoid biosynthesis, non-mevalonate pathway (module M00096, partly present)
(1) D-Glyceraldehyde 3-phosphate + Pyruvate <=> 1-Deoxy-D-xylulose 5-phosphate. Pyruvate + D-Glyceraldehyde 3-phosphate <=> 1-Deoxy-D-xylulose 5-phosphate + CO2 (R05636, EC 2.2.1.7). Catalysed by 1-deoxy-D-xylulose-5-phosphate synthase: dxs (BruAb1_0458).
(2) 1-Deoxy-D-xylulose 5-phosphate => 2-C-Methyl-D-erythritol 4-phosphate. Reaction R05688. No gene is listed for this step.
(3) 2-C-Methyl-D-erythritol 4-phosphate => 4-(Cytidine 5'-diphospho)-2-C-methyl-D-erythritol. 2-C-Methyl-D-erythritol 4-phosphate + CTP <=> 4-(Cytidine 5'-diphospho)-2-C-methyl-D-erythritol + Diphosphate (R05633, EC 2.7.7.60). Catalysed by 2-C-methyl-D-erythritol 4-phosphate cytidylyltransferase / 2-C-methyl-D-erythritol 2,4-cyclodiphosphate synthase: BruAb1_1126.
(4) 4-(Cytidine 5'-diphospho)-2-C-methyl-D-erythritol => 2-Phospho-4-(cytidine 5'-diphospho)-2-C-methyl-D-erythritol. 4-(Cytidine 5'-diphospho)-2-C-methyl-D-erythritol + ATP <=> 2-Phospho-4-(cytidine 5'-diphospho)-2-C-methyl-D-erythritol + ADP (R05634, EC 2.7.1.148). Catalysed by 4-diphosphocytidyl-2-C-methyl-D-erythritol kinase: ispE (BruAb1_0418).
(5) 2-Phospho-4-(cytidine 5'-diphospho)-2-C-methyl-D-erythritol => 2-C-Methyl-D-erythritol 2,4-cyclodiphosphate. 2-Phospho-4-(cytidine 5'-diphospho)-2-C-methyl-D-erythritol <=> 2-C-Methyl-D-erythritol 2,4-cyclodiphosphate + CMP (R05637, EC 4.6.1.12). Catalysed by 2-C-methyl-D-erythritol 4-phosphate cytidylyltransferase / 2-C-methyl-D-erythritol 2,4-cyclodiphosphate synthase: BruAb1_1126.
(6) 2-C-Methyl-D-erythritol 2,4-cyclodiphosphate => 1-Hydroxy-2-methyl-2-butenyl 4-diphosphate. 2-C-Methyl-D-erythritol 2,4-cyclodiphosphate + 2 Reduced ferredoxin <=> 1-Hydroxy-2-methyl-2-butenyl 4-diphosphate + H2O + 2 Oxidized ferredoxin (R08689, EC 1.17.7.1). Catalysed by (E)-4-hydroxy-3-methylbut-2-enyl-diphosphate synthase: gcpE (BruAb1_1761). Alternatively: 1-Hydroxy-2-methyl-2-butenyl 4-diphosphate + H2O + Oxidized flavodoxin <=> 2-C-Methyl-D-erythritol 2,4-cyclodiphosphate + Reduced flavodoxin (R10859, EC 1.17.7.3). Catalysed by (E)-4-hydroxy-3-methylbut-2-enyl-diphosphate synthase: gcpE.
(7) 1-Hydroxy-2-methyl-2-butenyl 4-diphosphate => Isopentenyl diphosphate. 1-Hydroxy-2-methyl-2-butenyl 4-diphosphate + 2 Reduced ferredoxin + 2 H+ <=> Isopentenyl diphosphate + 2 Oxidized ferredoxin + H2O (R05884, EC 1.17.7.4). Catalysed by 4-hydroxy-3-methylbut-2-en-1-yl diphosphate reductase: lytB (BruAb1_0497).
(8) Isopentenyl diphosphate <=> Dimethylallyl diphosphate. Reaction R01123. No gene is listed for this step.

## C10-C20 isoprenoid biosynthesis, bacteria (module M00364, partly present)
(1) Dimethylallyl diphosphate + Isopentenyl diphosphate => Geranyl diphosphate. Dimethylallyl diphosphate + Isopentenyl diphosphate <=> Diphosphate + Geranyl diphosphate (R01658, EC 2.5.1.1). Catalysed by farnesyl diphosphate synthase: ispA (BruAb1_1760).
(2) Geranyl diphosphate + Isopentenyl diphosphate => trans,trans-Farnesyl diphosphate. Geranyl diphosphate + Isopentenyl diphosphate <=> Diphosphate + trans,trans-Farnesyl diphosphate (R02003, EC 2.5.1.10). Catalysed by farnesyl diphosphate synthase: ispA.
(3) trans,trans-Farnesyl diphosphate + Isopentenyl diphosphate => Geranylgeranyl diphosphate. Reaction R02061. No gene is listed for this step.

## Further reactions
* Acetyl-CoA <=> Acetoacetyl-CoA. 2 Acetyl-CoA <=> CoA + Acetoacetyl-CoA (R00238, EC 2.3.1.9). Catalysed by acetyl-CoA C-acetyltransferase: phbA-1 (BruAb1_1756), BruAb2_0438, phbA-2 (BruAb2_0774).
* trans-Anhydromevalonate 5-phosphate => Isopentenyl phosphate. trans-Anhydromevalonate 5-phosphate <=> Isopentenyl phosphate + CO2 (R12895, EC 4.1.1.126). Catalysed by flavin prenyltransferase: BruAb2_0888.
* 1-Hydroxy-2-methyl-2-butenyl 4-diphosphate => Dimethylallyl diphosphate. Dimethylallyl diphosphate + 2 Oxidized ferredoxin + H2O <=> 1-Hydroxy-2-methyl-2-butenyl 4-diphosphate + 2 Reduced ferredoxin + 2 H+ (R08210, EC 1.17.7.4). Catalysed by 4-hydroxy-3-methylbut-2-en-1-yl diphosphate reductase: lytB.
* trans,trans-Farnesyl diphosphate => di-trans,poly-cis-Undecaprenyl diphosphate. trans,trans-Farnesyl diphosphate + 8 Isopentenyl diphosphate <=> di-trans,poly-cis-Undecaprenyl diphosphate + 8 Diphosphate (R06447, EC 2.5.1.31). Catalysed by undecaprenyl diphosphate synthase: uppS (BruAb1_1164).
* trans,trans-Farnesyl diphosphate => all-trans-Octaprenyl diphosphate. trans,trans-Farnesyl diphosphate + 5 Isopentenyl diphosphate <=> all-trans-Octaprenyl diphosphate + 5 Diphosphate (R09248, EC 2.5.1.90). Catalysed by octaprenyl-diphosphate synthase: BruAb1_0424.

## Compounds on the reference map, across all species
Pyruvate; Acetyl-CoA; D-Glyceraldehyde 3-phosphate; Isopentenyl diphosphate; Dimethylallyl diphosphate; Acetoacetyl-CoA; Geranyl diphosphate; Geranylgeranyl diphosphate; (S)-3-Hydroxy-3-methylglutaryl-CoA; (R)-Mevalonate; trans,trans-Farnesyl diphosphate; Dolichyl diphosphate; (R)-5-Phosphomevalonate; (2E,6E)-Farnesol; (R)-5-Diphosphomevalonate; all-trans-Hexaprenyl diphosphate; cis-1,4-Polyisoprene; 2-trans,6-trans-Farnesal; all-trans-Nonaprenyl diphosphate; all-trans-Octaprenyl diphosphate; all-trans-Heptaprenyl diphosphate; Protein C-terminal S-farnesyl-L-cysteine; di-trans,poly-cis-Undecaprenyl diphosphate; Protein C-terminal S-farnesyl-L-cysteine methyl ester; Phytyl diphosphate; ditrans,polycis-Polyprenyl diphosphate; 2-C-Methyl-D-erythritol 4-phosphate; 4-(Cytidine 5'-diphospho)-2-C-methyl-D-erythritol; 2-Phospho-4-(cytidine 5'-diphospho)-2-C-methyl-D-erythritol; 1-Deoxy-D-xylulose 5-phosphate; 2-C-Methyl-D-erythritol 2,4-cyclodiphosphate; 1-Hydroxy-2-methyl-2-butenyl 4-diphosphate; Isoprene; 2-cis,6-trans-Farnesyl diphosphate; all-trans-Decaprenyl diphosphate; trans,octacis-Decaprenyl diphosphate; Farnesylcysteine; 2-cis,6-cis-Farnesyl diphosphate; tritrans,heptacis-Undecaprenyl diphosphate; trans,polycis-Polyprenyl diphosphate; S-Farnesyl protein; trans,trans-Farnesyl phosphate
